Cardiolipin Biosynthesis CL(22:5(4Z,7Z,10Z,13Z,16Z)/20:4(5Z,8Z,11Z,14Z)/22:5(7Z,10Z,13Z,16Z,19Z)/18:2(9Z,12Z)) (SMP0029964, PW030841)

Organism: Homo sapiens
Category: Metabolic

Description:
Cardiolipin (CL) is an important component of the inner mitochondrial membrane where it constitutes about 20% of the total lipid composition. It is essential for the optimal function of numerous enzymes that are involved in mitochondrial energy metabolism. (Wikipedia) Cardiolipin biosynthesis occurs mainly in the mitochondria, but there also exists an alternative synthesis route for CDP-diacylglycerol that takes place in the endoplasmic reticulum. This second route may supplement this pathway. All membrane-localized enzymes are coloured dark green in the image. First, dihydroxyacetone phosphate (or glycerone phosphate) from glycolysis is used by the cytosolic enzyme glycerol-3-phosphate dehydrogenase [NAD(+)] to synthesize sn-glycerol 3-phosphate. Second, the mitochondrial outer membrane enzyme glycerol-3-phosphate acyltransferase esterifies an acyl-group to the sn-1 position of sn-glycerol 3-phosphate to form 1-acyl-sn-glycerol 3-phosphate (lysophosphatidic acid or LPA). Third, the enzyme 1-acyl-sn-glycerol-3-phosphate acyltransferase converts LPA into phosphatidic acid (PA or 1,2-diacyl-sn-glycerol 3-phosphate) by esterifying an acyl-group to the sn-2 position of the glycerol backbone. PA is then transferred to the inner mitochondrial membrane to continue cardiolipin synthesis. Fourth, magnesium-dependent phosphatidate cytidylyltransferase catalyzes the conversion of PA into CDP-diacylglycerol. Fifth, CDP-diacylglycerol--glycerol-3-phosphate 3-phosphatidyltransferase synthesizes phosphatidylglycerophosphate (PGP). Sixth, phosphatidylglycerophosphatase and protein-tyrosine phosphatase dephosphorylates PGP to form phosphatidylglycerol (PG). Last, cardiolipin synthase catalyzes the synthesis of cardiolipin by transferring a phosphatidyl group from a second CDP-diacylglycerol to PG. It requires a divalent metal cation cofactor.

Proteins:
Phosphatidate cytidylyltransferase 2 (CDS2, O95674); Cardiolipin synthase (CRLS1, Q9UJA2); CDP-diacylglycerol--glycerol-3-phosphate 3-phosphatidyltransferase, mitochondrial (PGS1, Q32NB8); Glycerol-3-phosphate acyltransferase 1, mitochondrial (GPAM, Q9HCL2); Glycerol-3-phosphate dehydrogenase [NAD(+)], cytoplasmic (GPD1, P21695); Phosphatidylglycerophosphatase and protein-tyrosine phosphatase 1 (PTPMT1, Q8WUK0); 1-acyl-sn-glycerol-3-phosphate acyltransferase epsilon (AGPAT5, Q9NUQ2)

Metabolites:
Arachidonyl-CoA; CDP-DG(22:5(4Z,7Z,10Z,13Z,16Z)/20:4(5Z,8Z,11Z,14Z)); CDP-DG(22:5(7Z,10Z,13Z,16Z,19Z)/18:2(9Z,12Z)); CL(22:5(4Z,7Z,10Z,13Z,16Z)/20:4(5Z,8Z,11Z,14Z)/22:5(7Z,10Z,13Z,16Z,19Z)/18:2(9Z,12Z)); Coenzyme A; Cytidine monophosphate; Cytidine triphosphate; Dihydroxyacetone phosphate; Glycerol 3-phosphate; Hydrogen Ion; LPA(22:5(4Z,7Z,10Z,13Z,16Z)/0:0); NAD; NADH; Osbondoyl-CoA; PA(22:5(4Z,7Z,10Z,13Z,16Z)/20:4(5Z,8Z,11Z,14Z)); PG(22:5(4Z,7Z,10Z,13Z,16Z)/20:4(5Z,8Z,11Z,14Z)); PGP(22:5(4Z,7Z,10Z,13Z,16Z)/20:4(5Z,8Z,11Z,14Z)); Phosphate; Pyrophosphate; Water

Reactions:
1. NADH + Dihydroxyacetone phosphate + Hydrogen Ion => NAD + Glycerol 3-phosphate; catalysed by Glycerol-3-phosphate dehydrogenase [NAD(+)], cytoplasmic (GPD1)
2. Osbondoyl-CoA + Glycerol 3-phosphate => Coenzyme A + LPA(22:5(4Z,7Z,10Z,13Z,16Z)/0:0); catalysed by Glycerol-3-phosphate acyltransferase 1, mitochondrial (GPAM)
3. Arachidonyl-CoA + LPA(22:5(4Z,7Z,10Z,13Z,16Z)/0:0) => Coenzyme A + PA(22:5(4Z,7Z,10Z,13Z,16Z)/20:4(5Z,8Z,11Z,14Z)); catalysed by 1-acyl-sn-glycerol-3-phosphate acyltransferase epsilon (AGPAT5)
4. Cytidine triphosphate + PA(22:5(4Z,7Z,10Z,13Z,16Z)/20:4(5Z,8Z,11Z,14Z)) => CDP-DG(22:5(4Z,7Z,10Z,13Z,16Z)/20:4(5Z,8Z,11Z,14Z)) + Pyrophosphate; catalysed by Phosphatidate cytidylyltransferase 2 (CDS2); EC 2.7.7.41
5. CDP-DG(22:5(4Z,7Z,10Z,13Z,16Z)/20:4(5Z,8Z,11Z,14Z)) + Glycerol 3-phosphate => Cytidine monophosphate + PGP(22:5(4Z,7Z,10Z,13Z,16Z)/20:4(5Z,8Z,11Z,14Z)); catalysed by CDP-diacylglycerol--glycerol-3-phosphate 3-phosphatidyltransferase, mitochondrial (PGS1); EC 2.7.8.5
6. Water + PGP(22:5(4Z,7Z,10Z,13Z,16Z)/20:4(5Z,8Z,11Z,14Z)) => PG(22:5(4Z,7Z,10Z,13Z,16Z)/20:4(5Z,8Z,11Z,14Z)) + Phosphate; catalysed by Phosphatidylglycerophosphatase and protein-tyrosine phosphatase 1 (PTPMT1)
7. CDP-DG(22:5(7Z,10Z,13Z,16Z,19Z)/18:2(9Z,12Z)) + PG(22:5(4Z,7Z,10Z,13Z,16Z)/20:4(5Z,8Z,11Z,14Z)) => Cytidine monophosphate + CL(22:5(4Z,7Z,10Z,13Z,16Z)/20:4(5Z,8Z,11Z,14Z)/22:5(7Z,10Z,13Z,16Z,19Z)/18:2(9Z,12Z)); catalysed by Cardiolipin synthase (CRLS1)

Linked pathways:
Glycolysis via Dihydroxyacetone phosphate

References:
PMID 16678169, PMID 21173190, PMID 22409430, PMID 18238778, PMID 16460752, PMID 24549054, PMID 7772607, PMID 14702039, PMID 17974005